One subsystem of iY75_1357 (pascalaldo/bigg_models_data), a genome-scale metabolic model of an organism or community that the file does not name: 331 reactions and 245 genes (part 1 of 2).
The model file names no subsystems; reactions are grouped by the subsystem or pathway that their identifiers have in BiGG, VMH, KEGG or MetaCyc, so a group may be only a fragment of its pathway.

- 1,2-Diacyl-sn-glycerol (didodecanoyl, n-C12:0) [periplasm] => 1,2-Diacyl-sn-glycerol (didodecanoyl, n-C12:0) [cytosol]. 1,2 diacylglycerol transport via flipping (periplasm to cytoplasm, n-C12:0), no gene assigned.
- 1,2-Diacyl-sn-glycerol (ditetradecanoyl, n-C14:0) [periplasm] => 1,2-Diacyl-sn-glycerol (ditetradecanoyl, n-C14:0) [cytosol]. 1,2 diacylglycerol transport via flipping (periplasm to cytoplasm, n-C14:0), no gene assigned.
- 1,2-Diacyl-sn-glycerol (ditetradec-7-enoyl, n-C14:1) [periplasm] => 1,2-Diacyl-sn-glycerol (ditetradec-7-enoyl, n-C14:1) [cytosol]. 1,2 diacylglycerol transport via flipping (periplasm to cytoplasm, n-C14:1), no gene assigned.
- 1,2-Diacyl-sn-glycerol (dihexadecanoyl, n-C16:0) [periplasm] => 1,2-Diacyl-sn-glycerol (dihexadecanoyl, n-C16:0) [cytosol]. 1,2 diacylglycerol transport via flipping (periplasm to cytoplasm, n-C16:0), no gene assigned.
- 1,2-Diacyl-sn-glycerol (dihexadec-9-enoyl, n-C16:1) [periplasm] => 1,2-Diacyl-sn-glycerol (dihexadec-9-enoyl, n-C16:1) [cytosol]. 1,2 diacylglycerol transport via flipping (periplasm to cytoplasm, n-C16:1), no gene assigned.
- 1,2-Diacyl-sn-glycerol (dioctadecanoyl, n-C18:0) [periplasm] => 1,2-Diacyl-sn-glycerol (dioctadecanoyl, n-C18:0) [cytosol]. 1,2 diacylglycerol transport via flipping (periplasm to cytoplasm, n-C18:0), no gene assigned.
- 1,2-Diacyl-sn-glycerol (dioctadec-11-enoyl, n-C18:1) [periplasm] => 1,2-Diacyl-sn-glycerol (dioctadec-11-enoyl, n-C18:1) [cytosol]. 1,2 diacylglycerol transport via flipping (periplasm to cytoplasm, n-C18:1), no gene assigned.
- (R)-Propane-1,2-diol [periplasm] <=> (R)-Propane-1,2-diol [cytosol]. (R)-Propane-1,2-diol facilitated transport (periplasm), no gene assigned.
- (S)-Propane-1,2-diol [periplasm] <=> (S)-Propane-1,2-diol [cytosol]. (S)-Propane-1,2-diol facilitated transport (periplasm), no gene assigned.
- 1,4-alpha-D-glucan [periplasm] + ATP [cytosol] + H2O [cytosol] => 1,4-alpha-D-glucan [cytosol] + ADP [cytosol] + H+ [cytosol] + Phosphate [cytosol]. 1,4-alpha-D-glucan transport via ABC system (periplasm), encoded by Y75_p3921 and Y75_p3920 and Y75_p3919 and Y75_p3922.
- 2,3-diaminopropionate [periplasm] + H+ [periplasm] => 2,3-diaminopropionate [cytosol] + H+ [cytosol]. 2,3-diaminopropionate transport in via proton symport, no gene assigned.
- 2-dodecanoyl-sn-glycerol 3-phosphate [periplasm] => 2-dodecanoyl-sn-glycerol 3-phosphate [cytosol]. 2-Acyl-sn-glycero-3-phosphatidate (n-C12:0) transporter via facilitated diffusion (periplasm), encoded by Y75_p2769.
- 2-tetradecanoyl-sn-glycerol 3-phosphate [periplasm] => 2-tetradecanoyl-sn-glycerol 3-phosphate [cytosol]. 2-Acyl-sn-glycero-3-phosphatidate (n-C14:0) transporter via facilitated diffusion (periplasm), encoded by Y75_p2769.
- 2-tetradec-7-enoyl-sn-glycerol 3-phosphate [periplasm] => 2-tetradec-7-enoyl-sn-glycerol 3-phosphate [cytosol]. 2-Acyl-sn-glycero-3-phosphatidate (n-C14:1) transporter via facilitated diffusion (periplasm), encoded by Y75_p2769.
- 2-hexadecanoyl-sn-glycerol 3-phosphate [periplasm] => 2-hexadecanoyl-sn-glycerol 3-phosphate [cytosol]. 2-Acyl-sn-glycero-3-phosphatidate (n-C16:0) transporter via facilitated diffusion (periplasm), encoded by Y75_p2769.
- 2-hexadec-9-enoyl-sn-glycerol 3-phosphate [periplasm] => 2-hexadec-9-enoyl-sn-glycerol 3-phosphate [cytosol]. 2-Acyl-sn-glycero-3-phosphatidate (n-C16:1) transporter via facilitated diffusion (periplasm), encoded by Y75_p2769.
- 2-octadecanoyl-sn-glycerol 3-phosphate [periplasm] => 2-octadecanoyl-sn-glycerol 3-phosphate [cytosol]. 2-Acyl-sn-glycero-3-phosphatidate (n-C18:0) transporter via facilitated diffusion (periplasm), encoded by Y75_p2769.
- 2-octadec-11-enoyl-sn-glycerol 3-phosphate [periplasm] => 2-octadec-11-enoyl-sn-glycerol 3-phosphate [cytosol]. 2-Acyl-sn-glycero-3-phosphatidate (n-C18:1) transporter via facilitated diffusion (periplasm), encoded by Y75_p2769.
- 2-Acyl-sn-glycero-3-phosphoethanolamine (n-C12:0) [periplasm] => 2-Acyl-sn-glycero-3-phosphoethanolamine (n-C12:0) [cytosol]. 2-Acyl-sn-glycero-3-phosphoethanolamine (n-C12:0) transporter via facilitated diffusion (periplasm), encoded by Y75_p2769.
- 2-Acyl-sn-glycero-3-phosphoethanolamine (n-C14:0) [periplasm] => 2-Acyl-sn-glycero-3-phosphoethanolamine (n-C14:0) [cytosol]. 2-Acyl-sn-glycero-3-phosphoethanolamine (n-C14:0) transporter via facilitated diffusion (periplasm), encoded by Y75_p2769.
- 2-Acyl-sn-glycero-3-phosphoethanolamine (n-C14:1) [periplasm] => 2-Acyl-sn-glycero-3-phosphoethanolamine (n-C14:1) [cytosol]. 2-Acyl-sn-glycero-3-phosphoethanolamine (n-C14:1) transporter via facilitated diffusion (periplasm), encoded by Y75_p2769.
- 2-Acyl-sn-glycero-3-phosphoethanolamine (n-C16:0) [periplasm] => 2-Acyl-sn-glycero-3-phosphoethanolamine (n-C16:0) [cytosol]. 2-Acyl-sn-glycero-3-phosphoethanolamine (n-C16:0) transporter via facilitated diffusion (periplasm), encoded by Y75_p2769.
- 2-Acyl-sn-glycero-3-phosphoethanolamine (n-C16:1) [periplasm] => 2-Acyl-sn-glycero-3-phosphoethanolamine (n-C16:1) [cytosol]. 2-Acyl-sn-glycero-3-phosphoethanolamine (n-C16:1) transporter via facilitated diffusion (periplasm), encoded by Y75_p2769.
- 2-Acyl-sn-glycero-3-phosphoethanolamine (n-C18:0) [periplasm] => 2-Acyl-sn-glycero-3-phosphoethanolamine (n-C18:0) [cytosol]. 2-Acyl-sn-glycero-3-phosphoethanolamine (n-C18:0) transporter via facilitated diffusion (periplasm), encoded by Y75_p2769.
- 2-Acyl-sn-glycero-3-phosphoethanolamine (n-C18:1) [periplasm] => 2-Acyl-sn-glycero-3-phosphoethanolamine (n-C18:1) [cytosol]. 2-Acyl-sn-glycero-3-phosphoethanolamine (n-C18:1) transporter via facilitated diffusion (periplasm), encoded by Y75_p2769.
- 2-Acyl-sn-glycero-3-phosphoglycerol (n-C12:0) [periplasm] => 2-Acyl-sn-glycero-3-phosphoglycerol (n-C12:0) [cytosol]. 2-Acyl-sn-glycero-3-phosphoglycerol (n-C12:0) transporter via facilitated diffusion (periplasm), encoded by Y75_p2769.
- 2-Acyl-sn-glycero-3-phosphoglycerol (n-C14:0) [periplasm] => 2-Acyl-sn-glycero-3-phosphoglycerol (n-C14:0) [cytosol]. 2-Acyl-sn-glycero-3-phosphoglycerol (n-C14:0) transporter via facilitated diffusion (periplasm), encoded by Y75_p2769.
- 2-Acyl-sn-glycero-3-phosphoglycerol (n-C14:1) [periplasm] => 2-Acyl-sn-glycero-3-phosphoglycerol (n-C14:1) [cytosol]. 2-Acyl-sn-glycero-3-phosphoglycerol (n-C14:1) transporter via facilitated diffusion (periplasm), encoded by Y75_p2769.
- 2-Acyl-sn-glycero-3-phosphoglycerol (n-C16:0) [periplasm] => 2-Acyl-sn-glycero-3-phosphoglycerol (n-C16:0) [cytosol]. 2-Acyl-sn-glycero-3-phosphoglycerol (n-C16:0) transporter via facilitated diffusion (periplasm), encoded by Y75_p2769.
- 2-Acyl-sn-glycero-3-phosphoglycerol (n-C16:1) [periplasm] => 2-Acyl-sn-glycero-3-phosphoglycerol (n-C16:1) [cytosol]. 2-Acyl-sn-glycero-3-phosphoglycerol (n-C16:1) transporter via facilitated diffusion (periplasm), encoded by Y75_p2769.
- 2-Acyl-sn-glycero-3-phosphoglycerol (n-C18:0) [periplasm] => 2-Acyl-sn-glycero-3-phosphoglycerol (n-C18:0) [cytosol]. 2-Acyl-sn-glycero-3-phosphoglycerol (n-C18:0) transporter via facilitated diffusion (periplasm), encoded by Y75_p2769.
- 2-Acyl-sn-glycero-3-phosphoglycerol (n-C18:1) [periplasm] => 2-Acyl-sn-glycero-3-phosphoglycerol (n-C18:1) [cytosol]. 2-Acyl-sn-glycero-3-phosphoglycerol (n-C18:1) transporter via facilitated diffusion (periplasm), encoded by Y75_p2769.
- 3-Hydroxypropanoate [cytosol] + H+ [cytosol] => 3-Hydroxypropanoate [periplasm] + H+ [periplasm]. 3-hydroxypropionate transport via proton symport (periplasm), no gene assigned.
- 5-Dehydro-D-gluconate [periplasm] + H+ [periplasm] <=> 5-Dehydro-D-gluconate [cytosol] + H+ [cytosol]. 5-Dehydro-D-gluconate transport via proton symport, reversible (periplasm), encoded by Y75_p4148.
- 5-Methylthio-D-ribose [cytosol] + H+ [cytosol] => 5-Methylthio-D-ribose [periplasm] + H+ [periplasm]. 5-Methylthio-D-ribose transport via proton symport (periplasm), no gene assigned.
- Acetoacetate [periplasm] + H+ [periplasm] <=> Acetoacetate [cytosol] + H+ [cytosol]. acetoacetate transport via proton symport  (periplasm), encoded by Y75_p2186.
- Acetaldehyde [periplasm] <=> Acetaldehyde [cytosol]. acetaldehyde reversible transport (periplasm), spontaneous (no gene).
- N-Acetyl-D-glucosamine [periplasm] + Phosphoenolpyruvate [cytosol] => N-Acetyl-D-glucosamine 6-phosphate [cytosol] + Pyruvate [cytosol]. N-Acetyl-D-glucosamine transport via PEP:Pyr PTS  (periplasm), encoded by (Y75_p2378 and Y75_p1071 and Y75_p2376 and Y75_p2377) or (Y75_p0658 and Y75_p2376 and Y75_p2377).
- H+ [periplasm] + Pyruvate [periplasm] <=> H+ [cytosol] + Pyruvate [cytosol]. pyruvate reversible transport via proton symport (periplasm), no gene assigned.
- N-Acetyl-D-mannosamine [periplasm] + Phosphoenolpyruvate [cytosol] => N-Acetyl-D-mannosamine 6-phosphate [cytosol] + Pyruvate [cytosol]. N-acetyl-D-mannosamine transport via PTS  (periplasm), encoded by Y75_p1792 and Y75_p1793 and Y75_p1794 and Y75_p2376 and Y75_p2377.
- N-Acetylmuramate [periplasm] + Phosphoenolpyruvate [cytosol] => N-acetylmuramate 6-phosphate [cytosol] + Pyruvate [cytosol]. N-acetylmuramate transport via PEP:Pyr PTS (periplasm), encoded by Y75_p2378 and Y75_p2390 and Y75_p2376 and Y75_p2377.
- N-Acetylneuraminate [periplasm] + H+ [periplasm] => N-Acetylneuraminate [cytosol] + H+ [cytosol]. N-acetylneuraminate proton symport (periplasm), encoded by Y75_p3144.
- O-Acetyl-L-serine [cytosol] => O-Acetyl-L-serine [periplasm]. O-Acetyl-L-serine export via facilitated transport, encoded by Y75_p2531 or Y75_p1508.
- Acetate [periplasm] + H+ [periplasm] <=> Acetate [cytosol] + H+ [cytosol]. acetate reversible transport via proton symport (periplasm), no gene assigned.
- Acetate [periplasm] + Sodium [periplasm] => Acetate [cytosol] + Sodium [cytosol]. Na+/Acetate symport (periplasm), encoded by Y75_p3954.
- Adenine [periplasm] + H+ [periplasm] <=> Adenine [cytosol] + H+ [cytosol]. adenine transport via proton symport (reversible) (periplasm), encoded by Y75_p3520 or Y75_p3454.
- Adenosine [periplasm] + H+ [periplasm] => Adenosine [cytosol] + H+ [cytosol]. adenosine transport in via proton symport (periplasm), encoded by Y75_p2894 or Y75_p2359.
- Adenosylcobalamin [periplasm] + ATP [cytosol] + H2O [cytosol] => Adenosylcobalamin [cytosol] + ADP [cytosol] + H+ [cytosol] + Phosphate [cytosol]. Adenosylcobalamin transport via ABC system (periplasm), encoded by Y75_p1686 and Y75_p1684 and Y75_p0155.
- 2-Oxoglutarate [periplasm] + H+ [periplasm] <=> 2-Oxoglutarate [cytosol] + H+ [cytosol]. 2-oxoglutarate reversible transport via symport (periplasm), encoded by Y75_p2540.
- D-Alanyl-D-alanine [periplasm] + ATP [cytosol] + H2O [cytosol] => ADP [cytosol] + D-Alanyl-D-alanine [cytosol] + H+ [cytosol] + Phosphate [cytosol]. D-alanyl-D-alanine (DalaDala) transport via ABC system (periplasm), encoded by (Y75_p1463 and Y75_p1462 and Y75_p1461 and Y75_p1460 and Y75_p1459) or (Y75_p3632 and Y75_p3633 and Y75_p3634 and Y75_p3635 and Y75_p3636).
- L-Alanine [periplasm] + ATP [cytosol] + H2O [cytosol] => ADP [cytosol] + L-Alanine [cytosol] + H+ [cytosol] + Phosphate [cytosol]. L-alanine transport via ABC system (periplasm), encoded by Y75_p3724 and Y75_p3723 and Y75_p3721 and Y75_p3718 and Y75_p3722.
- L-Alanine [periplasm] + H+ [periplasm] => L-Alanine [cytosol] + H+ [cytosol]. L-alanine transport in via proton symport (periplasm), encoded by Y75_p4094.
- L-Alanine [periplasm] + Sodium [periplasm] => L-Alanine [cytosol] + Sodium [cytosol]. L-alanine transport in via sodium symport (periplasm), encoded by Y75_p0007.
- Allantoin [periplasm] + H+ [periplasm] <=> Allantoin [cytosol] + H+ [cytosol]. allantoin transport in via proton symport (periplasm), encoded by Y75_p0497.
- D-Allose [periplasm] + ATP [cytosol] + H2O [cytosol] => ADP [cytosol] + D-Allose [cytosol] + H+ [cytosol] + Phosphate [cytosol]. D-allose transport via ABC system (periplasm), encoded by Y75_p3975 and Y75_p3976 and Y75_p3974.
- Aerobactin [periplasm] + ATP [cytosol] + H2O [cytosol] => ADP [cytosol] + Aerobactin [cytosol] + H+ [cytosol] + Phosphate [cytosol]. aerobactin transport via ABC system (periplasm), encoded by Y75_p0150 and Y75_p0148 and Y75_p0149.
- Arbutin [periplasm] + Phosphoenolpyruvate [cytosol] => Arbutin 6-phosphate [cytosol] + Pyruvate [cytosol]. arbutin transport via PEP:Pyr PTS (periplasm), encoded by (Y75_p3446 and Y75_p2376 and Y75_p2377) or (Y75_p2653 and Y75_p2376 and Y75_p2377).
- L-Ascorbate [periplasm] + Phosphoenolpyruvate [cytosol] => L-ascorbate-6-phosphate [cytosol] + Pyruvate [cytosol]. L-ascorbate transport via PEP:Pyr PTS (periplasm), encoded by Y75_p2376 and Y75_p2377 and Y75_p4081 and Y75_p4080 and Y75_p4079.
- L-Asparagine [periplasm] + ATP [cytosol] + H2O [cytosol] => ADP [cytosol] + L-Asparagine [cytosol] + H+ [cytosol] + Phosphate [cytosol]. L-asparagine transport via ABC system (periplasm), no gene assigned.
- L-Asparagine [periplasm] + H+ [periplasm] <=> L-Asparagine [cytosol] + H+ [cytosol]. L-asparagine reversible transport via proton symport (periplasm), encoded by Y75_p1429.
- arsenite [cytosol] + ATP [cytosol] + H2O [cytosol] => ADP [cytosol] + arsenite [periplasm] + H+ [cytosol] + Phosphate [cytosol]. arsenite efflux via ATP hydrolysis (periplasm) (EC 3.6.3.16), encoded by Y75_p3675.
- L-Aspartate [periplasm] + ATP [cytosol] + H2O [cytosol] => ADP [cytosol] + L-Aspartate [cytosol] + H+ [cytosol] + Phosphate [cytosol]. L-aspartate transport via ABC system (periplasm) (EC 3.6.3.21), encoded by Y75_p0645 and Y75_p0644 and Y75_p0643 and Y75_p0642.
- L-Aspartate [periplasm] + 2 H+ [periplasm] => L-Aspartate [cytosol] + 2 H+ [cytosol]. Aspartate transport via proton symport (2 H) (periplasm), encoded by Y75_p3649.
- L-Aspartate [periplasm] + 3 H+ [periplasm] => L-Aspartate [cytosol] + 3 H+ [cytosol]. L-asparate transport via proton symport (3 H) (periplasm), encoded by Y75_p4025 or Y75_p4010.
- L-Aspartate [periplasm] + H+ [periplasm] => L-Aspartate [cytosol] + H+ [cytosol]. L-aspartate transport in via proton symport (periplasm), encoded by Y75_p3964.
- beta-Alanine [periplasm] + H+ [periplasm] => beta-Alanine [cytosol] + H+ [cytosol]. beta-alanine transport in via proton symport (periplasm), encoded by Y75_p4094.
- Biotin [periplasm] + H+ [periplasm] => Biotin [cytosol] + H+ [cytosol]. Biotin transport via proton symport (periplasm), no gene assigned.
- ATP [cytosol] + butanesulfonate [periplasm] + H2O [cytosol] => ADP [cytosol] + butanesulfonate [cytosol] + H+ [cytosol] + Phosphate [cytosol]. butanesulfonate transport via ABC system (periplasm), encoded by (Y75_p0908 and Y75_p0905 and Y75_p0906) or (Y75_p0354 and Y75_p0355 and Y75_p0356).
- Butyrate (n-C4:0) [periplasm] + H+ [periplasm] <=> Butyrate (n-C4:0) [cytosol] + H+ [cytosol]. Butyrate transport via proton symport, reversible (periplasm), encoded by Y75_p2186.
- ATP [cytosol] + Cobinamide [periplasm] + H2O [cytosol] => ADP [cytosol] + Cobinamide [cytosol] + H+ [cytosol] + Phosphate [cytosol]. Cobinamide transport via ABC system (uptake, periplasm) (EC 3.6.3.33), encoded by Y75_p1686 and Y75_p1684 and Y75_p0155.
- ATP [cytosol] + Cob(I)alamin [periplasm] + H2O [cytosol] => ADP [cytosol] + Cob(I)alamin [cytosol] + H+ [cytosol] + Phosphate [cytosol]. Cob(1)alamin transport via ABC system (periplasm) (EC 3.6.3.33), encoded by Y75_p1686 and Y75_p1684 and Y75_p0155.
- ATP [cytosol] + Cys-Gly [periplasm] + H2O [cytosol] => ADP [cytosol] + Cys-Gly [cytosol] + H+ [cytosol] + Phosphate [cytosol]. L-Cysteinylglycine (Cys-Gly) transport via ABC system (periplasm), encoded by Y75_p3632 and Y75_p3633 and Y75_p3634 and Y75_p3635 and Y75_p3636.
- ATP [cytosol] + Choline [periplasm] + H2O [cytosol] => ADP [cytosol] + Choline [cytosol] + H+ [cytosol] + Phosphate [cytosol]. choline transport via ABC system (periplasm), encoded by Y75_p2090 and Y75_p2091 and Y75_p2092 and Y75_p2093.
- Choline [periplasm] + H+ [periplasm] => Choline [cytosol] + H+ [cytosol]. choline transport via proton symport (periplasm), encoded by Y75_p0304 or Y75_p1776.
- N,N'-diacetylchitobiose [periplasm] + Phosphoenolpyruvate [cytosol] => diacetylchitobiose-6-phosphate [cytosol] + Pyruvate [cytosol]. chitobiose transport via PEP:Pyr PTS (periplasm), encoded by Y75_p2377.
- CO2 [periplasm] <=> CO2 [cytosol]. CO2 transporter via diffusion (periplasm), spontaneous (no gene).
- ATP [cytosol] + coprogen [periplasm] + H2O [cytosol] => ADP [cytosol] + coprogen [cytosol] + H+ [cytosol] + Phosphate [cytosol]. coprogen transport via ABC system (periplasm), encoded by Y75_p0150 and Y75_p0148 and Y75_p0149.
- ATP [cytosol] + L-Carnitine [periplasm] + H2O [cytosol] => ADP [cytosol] + L-Carnitine [cytosol] + H+ [cytosol] + Phosphate [cytosol]. L-carnitine transport via ABC system (periplasm), encoded by Y75_p2620 and Y75_p2621 and Y75_p2622.
- L-Carnitine [periplasm] + H+ [periplasm] <=> L-Carnitine [cytosol] + H+ [cytosol]. L-carnitine outward transport (H+ antiport), encoded by Y75_p3998.
- L-Carnitine [periplasm] + gamma-butyrobetaine [cytosol] => L-Carnitine [cytosol] + gamma-butyrobetaine [periplasm]. Carnitine/butyrobetaine antiporter (periplasm), encoded by Y75_p0040.
- Cytosine [periplasm] + H+ [periplasm] => Cytosine [cytosol] + H+ [cytosol]. cytosine transport in via proton symport (periplasm), encoded by Y75_p0325.
- ATP [cytosol] + crotonobetaine [periplasm] + H2O [cytosol] => ADP [cytosol] + crotonobetaine [cytosol] + H+ [cytosol] + Phosphate [cytosol]. crotonobetaine transport via ABC system (periplasm), encoded by Y75_p2620 and Y75_p2621 and Y75_p2622.
- crotonobetaine [periplasm] + H+ [periplasm] <=> crotonobetaine [cytosol] + H+ [cytosol]. cronobetaine outward transport (H+ antiport), encoded by Y75_p3998.
- Cyanate [periplasm] + H+ [periplasm] => Cyanate [cytosol] + H+ [cytosol]. Cyanate transport via proton symport (periplasm), encoded by Y75_p0330.
- ATP [cytosol] + D-Cysteine [periplasm] + H2O [cytosol] => ADP [cytosol] + D-Cysteine [cytosol] + H+ [cytosol] + Phosphate [cytosol]. D-cysteine uptake via ABC system (periplasm), no gene assigned.
- Cytidine [periplasm] + H+ [periplasm] => Cytidine [cytosol] + H+ [cytosol]. cytidine transport in via proton symport (periplasm), encoded by Y75_p2359 or Y75_p2894.
- Deoxyadenosine [periplasm] + H+ [periplasm] => Deoxyadenosine [cytosol] + H+ [cytosol]. deoxyadenosine transport in via proton symport (periplasm), encoded by Y75_p2894 or Y75_p2359.
- D-Alanine [periplasm] + H+ [periplasm] => D-Alanine [cytosol] + H+ [cytosol]. D-alanine transport in via proton symport (periplasm), encoded by Y75_p4094.
- meso-2,6-Diaminoheptanedioate [periplasm] + ATP [cytosol] + H2O [cytosol] => meso-2,6-Diaminoheptanedioate [cytosol] + ADP [cytosol] + H+ [cytosol] + Phosphate [cytosol]. M-diaminopimelic acid ABC transport (periplasm), no gene assigned.
- Deoxycytidine [periplasm] + H+ [periplasm] => Deoxycytidine [cytosol] + H+ [cytosol]. deoxycytidine transport in via proton symport (periplasm), encoded by Y75_p2359 or Y75_p2894.
- 2-Dehydro-3-deoxy-D-gluconate [periplasm] + H+ [periplasm] <=> 2-Dehydro-3-deoxy-D-gluconate [cytosol] + H+ [cytosol]. 2-dehydro-3-deoxy-D-gluconate transport via proton symport, reversible (periplasm), encoded by Y75_p3277.
- Deoxyguanosine [periplasm] + H+ [periplasm] => Deoxyguanosine [cytosol] + H+ [cytosol]. deoxyguanosine transport in via proton symport (periplasm), encoded by Y75_p2894.
- Dihydroxyacetone [periplasm] <=> Dihydroxyacetone [cytosol]. Dihydroxyacetone transport via facilitated diffusion (periplasm), no gene assigned.
- Deoxyinosine [periplasm] + H+ [periplasm] => Deoxyinosine [cytosol] + H+ [cytosol]. deoxyinosine transport in via proton symport (periplasm), encoded by Y75_p2894.
- Dimethyl sulfoxide [periplasm] <=> Dimethyl sulfoxide [cytosol]. Dimethyl sulfoxide transport via diffusion (periplasm), spontaneous (no gene).
- H+ [periplasm] + D-Serine [periplasm] => H+ [cytosol] + D-Serine [cytosol]. D-serine transport in via proton symport (periplasm), encoded by Y75_p4094.
- Deoxyuridine [periplasm] + H+ [periplasm] => Deoxyuridine [cytosol] + H+ [cytosol]. deoxyuridine transport in via proton symport (periplasm), encoded by Y75_p2894 or Y75_p2359.
- Ethanolamine [periplasm] + H+ [periplasm] => Ethanolamine [cytosol] + H+ [cytosol]. ethanolamine transport in via proton symport, no gene assigned.
- ATP [cytosol] + ethanesulfonate [periplasm] + H2O [cytosol] => ADP [cytosol] + ethanesulfonate [cytosol] + H+ [cytosol] + Phosphate [cytosol]. ethanesulfonate transport via ABC system (periplasm), encoded by Y75_p0908 and Y75_p0905 and Y75_p0906.
- Ethanol [periplasm] <=> Ethanol [cytosol]. ethanol reversible transport via diffusion (periplasm), spontaneous (no gene).
- D-Fructose 6-phosphate [periplasm] + 2 Phosphate [cytosol] => D-Fructose 6-phosphate [cytosol] + 2 Phosphate [periplasm]. Fructose-6-phosphate transport via phosphate antiport (periplasm), encoded by Y75_p3508.
- Formaldehyde [periplasm] <=> Formaldehyde [cytosol]. formaldehyde transport via diffusion (periplasm), spontaneous (no gene).
- Enterochelin [cytosol] + H+ [periplasm] => Enterochelin [periplasm] + H+ [cytosol]. enterochelin transport (secretion), encoded by Y75_p0580.
- fructoselysine [periplasm] + H+ [periplasm] => fructoselysine [cytosol] + H+ [cytosol]. Fructoselysine transport via proton symport (periplasm), encoded by Y75_p3805.
- D-Fructuronate [periplasm] + H+ [periplasm] <=> D-Fructuronate [cytosol] + H+ [cytosol]. D-fructuronate transport via proton symport, reversible (periplasm), encoded by Y75_p4207.
- D-Fructose [periplasm] + Phosphoenolpyruvate [cytosol] => D-Fructose 6-phosphate [cytosol] + Pyruvate [cytosol]. Fructose transport via PEP:Pyr PTS (f6p generating) (periplasm), encoded by Y75_p1792 and Y75_p1793 and Y75_p1794 and Y75_p2376 and Y75_p2377.
- D-Fructose [periplasm] + Phosphoenolpyruvate [cytosol] => D-Fructose 1-phosphate [cytosol] + Pyruvate [cytosol]. D-fructose transport via PEP:Pyr PTS (periplasm), encoded by Y75_p2129 and Y75_p2131 and Y75_p2376 and Y75_p2377.
- L-Fucose [periplasm] + H+ [periplasm] <=> L-Fucose [cytosol] + H+ [cytosol]. L-fucose transport via proton symport (periplasm), encoded by Y75_p2738.
- Fumarate [periplasm] + 2 H+ [periplasm] => Fumarate [cytosol] + 2 H+ [cytosol]. Fumarate transport via proton symport (2 H) (periplasm), encoded by Y75_p3649.
- Fumarate [periplasm] + 3 H+ [periplasm] => Fumarate [cytosol] + 3 H+ [cytosol]. Fumarate transport via proton symport (3 H) (periplasm), encoded by Y75_p4025 or Y75_p4010 or Y75_p0610.
- ATP [cytosol] + sn-Glycero-3-phosphocholine [periplasm] + H2O [cytosol] => ADP [cytosol] + sn-Glycero-3-phosphocholine [cytosol] + H+ [cytosol] + Phosphate [cytosol]. sn-glycerol-3-phosphocholine transport via ABC system (periplasm), encoded by Y75_p3726 and Y75_p3725 and Y75_p3728 and Y75_p3727.
- ATP [cytosol] + sn-Glycero-3-phosphoethanolamine [periplasm] + H2O [cytosol] => ADP [cytosol] + sn-Glycero-3-phosphoethanolamine [cytosol] + H+ [cytosol] + Phosphate [cytosol]. sn-glycerol-3-phosphoethanolamine transport via ABC system (periplasm), encoded by Y75_p3726 and Y75_p3725 and Y75_p3728 and Y75_p3727.
- ATP [cytosol] + Glycerophosphoglycerol [periplasm] + H2O [cytosol] => ADP [cytosol] + Glycerophosphoglycerol [cytosol] + H+ [cytosol] + Phosphate [cytosol]. sn-glycerol-3-phosphoglycerol transport via ABC system (periplasm), encoded by Y75_p3726 and Y75_p3725 and Y75_p3728 and Y75_p3727.
- ATP [cytosol] + sn-Glycero-3-phospho-1-inositol [periplasm] + H2O [cytosol] => ADP [cytosol] + sn-Glycero-3-phospho-1-inositol [cytosol] + H+ [cytosol] + Phosphate [cytosol]. sn-glycerol-3-phosphoethanolamine transport via ABC system (periplasm), encoded by Y75_p3726 and Y75_p3725 and Y75_p3728 and Y75_p3727.
- ATP [cytosol] + Glycerophosphoserine [periplasm] + H2O [cytosol] => ADP [cytosol] + Glycerophosphoserine [cytosol] + H+ [cytosol] + Phosphate [cytosol]. sn-glycerol-3-phosphoserine transport via ABC system (periplasm), encoded by Y75_p3726 and Y75_p3725 and Y75_p3728 and Y75_p3727.
- D-Glucose 6-phosphate [periplasm] + 2 Phosphate [cytosol] => D-Glucose 6-phosphate [cytosol] + 2 Phosphate [periplasm]. Glucose-6-phosphate transport via phosphate antiport (periplasm), encoded by Y75_p3508.
- L-Galactonate [periplasm] + H+ [periplasm] => L-Galactonate [cytosol] + H+ [cytosol]. L-galactonate transport via proton symport (periplasm), encoded by Y75_p4241.
- D-Galactonate [periplasm] + H+ [periplasm] => D-Galactonate [cytosol] + H+ [cytosol]. D-galactonate transport via proton symport (periplasm), encoded by Y75_p3482.
- D-Galactarate [periplasm] + H+ [periplasm] <=> D-Galactarate [cytosol] + H+ [cytosol]. D-galactarte transport via proton symport, reversible (periplasm), encoded by Y75_p2726 or Y75_p3049.
- Galactitol [periplasm] + Phosphoenolpyruvate [cytosol] => Galactitol 1-phosphate [cytosol] + Pyruvate [cytosol]. Galactitol transport via PEP:Pyr PTS (periplasm), encoded by Y75_p2055 and Y75_p2054 and Y75_p2053 and Y75_p2376 and Y75_p2377.
- D-Galacturonate [periplasm] + H+ [periplasm] <=> D-Galacturonate [cytosol] + H+ [cytosol]. D-galacturonate transport via proton symport, reversible (periplasm), encoded by Y75_p3018.
- ATP [cytosol] + D-Galactose [periplasm] + H2O [cytosol] => ADP [cytosol] + D-Galactose [cytosol] + H+ [cytosol] + Phosphate [cytosol]. D-galactose transport via ABC system (periplasm) (EC 3.6.3.17), encoded by (Y75_p2111 and Y75_p2112 and Y75_p2110) or (Y75_p4116 and Y75_p4113 and Y75_p4114 and Y75_p4115).
- D-Galactose [periplasm] + H+ [periplasm] => D-Galactose [cytosol] + H+ [cytosol]. D-galactose transport in via proton symport (periplasm), encoded by Y75_p2873.
- D-Glucosamine 6-phosphate [periplasm] + 2 Phosphate [cytosol] => D-Glucosamine 6-phosphate [cytosol] + 2 Phosphate [periplasm]. D-Glucosamine 6-phosphate transport via phosphate antiport (periplasm), encoded by Y75_p3508.
- D-Glucosamine [periplasm] + Phosphoenolpyruvate [cytosol] => D-Glucosamine 6-phosphate [cytosol] + Pyruvate [cytosol]. D-glucosamine transport via PEP:Pyr PTS (periplasm), encoded by Y75_p1792 and Y75_p1793 and Y75_p1794 and Y75_p2376 and Y75_p2377.
- D-Gluconate [periplasm] + H+ [periplasm] <=> D-Gluconate [cytosol] + H+ [cytosol]. D-gluconate transport via proton symport, reversible (periplasm), encoded by Y75_p4207 or Y75_p3742 or Y75_p3761 or Y75_p4148.
- D-Glucarate [periplasm] + H+ [periplasm] <=> D-Glucarate [cytosol] + H+ [cytosol]. D-glucarate transport via proton symport, reversible (periplasm), encoded by Y75_p3049 or Y75_p2726.
- D-Glucuronate [periplasm] + H+ [periplasm] <=> D-Glucuronate [cytosol] + H+ [cytosol]. D-glucuronate transport via proton symport, reversible (periplasm), encoded by Y75_p3277 or Y75_p3018.
- ATP [cytosol] + D-Glucose [periplasm] + H2O [cytosol] => ADP [cytosol] + D-Glucose [cytosol] + H+ [cytosol] + Phosphate [cytosol]. D-glucose transport via ABC system (periplasm) (EC 3.6.3.17), encoded by Y75_p2111 and Y75_p2112 and Y75_p2110.
- D-Glucose [periplasm] + Phosphoenolpyruvate [cytosol] => D-Glucose 6-phosphate [cytosol] + Pyruvate [cytosol]. D-glucose transport via PEP:Pyr PTS (periplasm), encoded by (Y75_p2378 and Y75_p1597 and Y75_p2376 and Y75_p2377) or (Y75_p2378 and Y75_p1071 and Y75_p2376 and Y75_p2377) or (Y75_p1792 and Y75_p1793 and Y75_p1794 and Y75_p2376 and Y75_p2377).
- D-Glucose [periplasm] + H+ [periplasm] => D-Glucose [cytosol] + H+ [cytosol]. D-glucose transport in via proton symport (periplasm), encoded by Y75_p2873.
- ATP [cytosol] + L-Glutamine [periplasm] + H2O [cytosol] => ADP [cytosol] + L-Glutamine [cytosol] + H+ [cytosol] + Phosphate [cytosol]. L-glutamine transport via ABC system (periplasm) (EC 3.6.3.21), encoded by Y75_p0784 and Y75_p0783 and Y75_p0782.
- ATP [cytosol] + L-Glutamate [periplasm] + H2O [cytosol] => ADP [cytosol] + L-Glutamate [cytosol] + H+ [cytosol] + Phosphate [cytosol]. L-glutamate transport via ABC system (periplasm) (EC 3.6.3.21), encoded by Y75_p0645 and Y75_p0644 and Y75_p0643 and Y75_p0642.
- 4-Aminobutanoate [cytosol] + L-Glutamate [periplasm] <=> 4-Aminobutanoate [periplasm] + L-Glutamate [cytosol]. 4-aminobutyrate/glutamate antiport (periplasm), encoded by Y75_p1468.
- 4-Aminobutanoate [periplasm] + H+ [periplasm] => 4-Aminobutanoate [cytosol] + H+ [cytosol]. 4-aminobutyrate transport in via proton symport (periplasm), encoded by Y75_p2606.
- L-Glutamate [periplasm] + H+ [periplasm] <=> L-Glutamate [cytosol] + H+ [cytosol]. L-glutamate transport via proton symport, reversible (periplasm), encoded by Y75_p3964.
- L-Glutamate [periplasm] + Sodium [periplasm] => L-Glutamate [cytosol] + Sodium [cytosol]. Na+/glutamate symport (periplasm), encoded by Y75_p3521.
- D-Glyceraldehyde [periplasm] <=> D-Glyceraldehyde [cytosol]. Glyceraldehyde facilitated diffusion (periplasm), encoded by Y75_p3260.
- ATP [cytosol] + Glycine betaine [periplasm] + H2O [cytosol] => ADP [cytosol] + Glycine betaine [cytosol] + H+ [cytosol] + Phosphate [cytosol]. Glycine betaine transport via ABC system (periplasm), encoded by Y75_p2090 and Y75_p2091 and Y75_p2092 and Y75_p2093.
- Glycine betaine [periplasm] + H+ [periplasm] => Glycine betaine [cytosol] + H+ [cytosol]. Glycine betaine transport via proton symport (periplasm), encoded by Y75_p1776 or Y75_p3998.
- ATP [cytosol] + Glycerol 2-phosphate [periplasm] + H2O [cytosol] => ADP [cytosol] + Glycerol 2-phosphate [cytosol] + H+ [cytosol] + Phosphate [cytosol]. sn-Glycerol 2-phosphate transport via ABC system (periplasm), encoded by Y75_p3726 and Y75_p3725 and Y75_p3728 and Y75_p3727.
- ATP [cytosol] + Glycerol 3-phosphate [periplasm] + H2O [cytosol] => ADP [cytosol] + Glycerol 3-phosphate [cytosol] + H+ [cytosol] + Phosphate [cytosol]. sn-Glycerol 3-phosphate transport via ABC system (periplasm) (EC 3.6.3.20), encoded by Y75_p3726 and Y75_p3725 and Y75_p3728 and Y75_p3727.
- Glycerol 3-phosphate [periplasm] + Phosphate [cytosol] => Glycerol 3-phosphate [cytosol] + Phosphate [periplasm]. Glycerol-3-phosphate : phosphate antiporter (periplasm), encoded by Y75_p2202.
- (R)-Glycerate [periplasm] + H+ [periplasm] <=> (R)-Glycerate [cytosol] + H+ [cytosol]. D-glycerate transport via proton symport, reversible (periplasm), encoded by Y75_p2726 or Y75_p3049.
- Glycolate [periplasm] + H+ [periplasm] <=> Glycolate [cytosol] + H+ [cytosol]. glycolate transport via proton symport, reversible (periplasm), encoded by Y75_p2903.
- Glycolate [periplasm] + Sodium [periplasm] => Glycolate [cytosol] + Sodium [cytosol]. glycolate transport via sodium symport (periplasm), encoded by Y75_p3954.
- Glycerol [cytosol] <=> Glycerol [periplasm]. glycerol transport via channel (periplasm), encoded by Y75_p3260 (can also be spontaneous).
- Glycine [periplasm] + H+ [periplasm] => Glycine [cytosol] + H+ [cytosol]. glycine transport in via proton symport (periplasm), encoded by Y75_p4094 or Y75_p1776.
- Glycine [periplasm] + Sodium [periplasm] => Glycine [cytosol] + Sodium [cytosol]. glycine transport in via sodium symport (periplasm), encoded by Y75_p0007.
- Guanosine [periplasm] + H+ [periplasm] => Guanosine [cytosol] + H+ [cytosol]. guanosine transport in via proton symport (periplasm), encoded by Y75_p2894.
- Guanine [periplasm] + H+ [periplasm] => Guanine [cytosol] + H+ [cytosol]. guanine transport in via proton symport (periplasm), encoded by Y75_p3520.
- Guanine [periplasm] <=> Guanine [cytosol]. Guanine transport via diffusion (periplasm), no gene assigned.
- H2O [periplasm] <=> H2O [cytosol]. H2O transport via diffusion (periplasm), encoded by Y75_p0848 (can also be spontaneous).
- Hydrogen sulfide [cytosol] => Hydrogen sulfide [periplasm]. h2s transport (periplasm), spontaneous (no gene).
- H2 [periplasm] <=> H2 [cytosol]. hydrogen transport diffusion (periplasm), spontaneous (no gene).
- 3-hydroxycinnamic acid [periplasm] + H+ [periplasm] <=> 3-hydroxycinnamic acid [cytosol] + H+ [cytosol]. 3-hydroxycinnamic acid transport via proton symport, reversible (periplasm), encoded by Y75_p0342.
- H+ [periplasm] + Hexanoate (n-C6:0) [periplasm] <=> H+ [cytosol] + Hexanoate (n-C6:0) [cytosol]. hexanoate transport via proton symport, reversible (periplasm), encoded by Y75_p2186.
- ATP [cytosol] + H2O [cytosol] + L-Histidine [periplasm] => ADP [cytosol] + H+ [cytosol] + L-Histidine [cytosol] + Phosphate [cytosol]. L-histidine transport via ABC system (periplasm) (EC 3.6.3.21), encoded by Y75_p2275 and Y75_p2273 and Y75_p2272 and Y75_p2274.
- H+ [periplasm] + L-Histidine [periplasm] <=> H+ [cytosol] + L-Histidine [cytosol]. L-histidine reversible transport via proton symport (periplasm), encoded by Y75_p0109.
- H+ [periplasm] + L-Homoserine [cytosol] => H+ [cytosol] + L-Homoserine [periplasm]. L-homoserineserine efflux via proton symport, encoded by Y75_p0786 or Y75_p3354.
- 3-(3-hydroxy-phenyl)propionate [periplasm] + H+ [periplasm] <=> 3-(3-hydroxy-phenyl)propionate [cytosol] + H+ [cytosol]. 3-(3-hydroxyphenyl)propionate transport via proton symport, reversible (periplasm), encoded by Y75_p0342.
- Hypoxanthine [periplasm] <=> Hypoxanthine [cytosol]. Hypoxanthine transport (periplasm), no gene assigned.
- H+ [periplasm] + L-Idonate [periplasm] <=> H+ [cytosol] + L-Idonate [cytosol]. L-idonate transport via proton symport, reversible (periplasm) (EC 3.6.3), encoded by Y75_p4148.
- ATP [cytosol] + H2O [cytosol] + L-Isoleucine [periplasm] => ADP [cytosol] + H+ [cytosol] + L-Isoleucine [cytosol] + Phosphate [cytosol]. L-isoleucine transport via ABC system (periplasm), encoded by Y75_p3724 and Y75_p3723 and Y75_p3721 and Y75_p3718 and Y75_p3722.
- H+ [periplasm] + L-Isoleucine [periplasm] <=> H+ [cytosol] + L-Isoleucine [cytosol]. L-isoleucine reversible transport via proton symport (periplasm), encoded by Y75_p0389.
- myo-Inositol [periplasm] + Sodium [periplasm] => myo-Inositol [cytosol] + Sodium [cytosol]. Na+/myo-inositol symporter (periplasm), encoded by Y75_p3495.
- H+ [periplasm] + Inosine [periplasm] => H+ [cytosol] + Inosine [cytosol]. inosine transport in via proton symport (periplasm), encoded by Y75_p2894.
- ATP [cytosol] + H2O [cytosol] + Isethionic acid [periplasm] => ADP [cytosol] + H+ [cytosol] + Isethionic acid [cytosol] + Phosphate [cytosol]. isethionate transport via ABC system (periplasm), encoded by (Y75_p0354 and Y75_p0355 and Y75_p0356) or (Y75_p0908 and Y75_p0905 and Y75_p0906).
- ATP [cytosol] + H2O [cytosol] + KDO(2)-lipid IV(A) [cytosol] => ADP [cytosol] + H+ [cytosol] + KDO(2)-lipid IV(A) [periplasm] + Phosphate [cytosol]. KDO(2)-lipid IV A transport via ABC system (periplasm), encoded by Y75_p0886.
- L-alanine-D-glutamate [periplasm] + H+ [periplasm] => L-alanine-D-glutamate [cytosol] + H+ [cytosol]. L-alanyl-D-glutamate transport in via proton symport (periplasm), encoded by Y75_p1611 or Y75_p3681 or Y75_p4018 or Y75_p0689.

Subsystem: Transport, Inner Membrane